One subsystem of bin33.mdl (vicru93/Community-scale-metabolic-modelling-in-AD), a genome-scale metabolic model of an organism or community that the file does not name: 6 reactions and 21 genes.
The model file names no subsystems; reactions are grouped by the subsystem or pathway that their identifiers have in BiGG, VMH, KEGG or MetaCyc, so a group may be only a fragment of its pathway.

- H2O [cytosol] + ATP [cytosol] + Molybdate [extracellular space] => ADP [cytosol] + Phosphate [cytosol] + H+ [cytosol] + Molybdate [cytosol]. ATP phosphohydrolase (molybdate-importing) (EC 3.6.3.29), encoded by (bin33.fa_assembly.RAST.CDS.272 and bin33.fa_assembly.RAST.CDS.269 and bin33.fa_assembly.RAST.CDS.269_mRNA and bin33.fa_assembly.RAST.CDS.272_mRNA) or (bin33.fa_assembly.RAST.CDS.270_mRNA and bin33.fa_assembly.RAST.CDS.270).
- H+ + Molybdate + 5'-O-{[({[(5aR,8R,9aR)-2-amino-4-oxo-6-sulfanyl-7-sulfido-3,5,5a,8,9a,10-hexahydro-4H-pyrano[3,2-g]pteridin-8-yl]methoxy}phosphinato)oxy]phosphinato}adenosine => H2O + AMP + Mo-molybdopterin in the cytosol. adenylyl-molybdopterin:molybdate molybdate transferase (AMP-forming) (EC 2.10.1.1), encoded by bin33.fa_assembly.RAST.CDS.266 and bin33.fa_assembly.RAST.CDS.98_mRNA and bin33.fa_assembly.RAST.CDS.99 and bin33.fa_assembly.RAST.CDS.266_mRNA and bin33.fa_assembly.RAST.CDS.97 and bin33.fa_assembly.RAST.CDS.98 and bin33.fa_assembly.RAST.CDS.560 and bin33.fa_assembly.RAST.CDS.560_mRNA and bin33.fa_assembly.RAST.CDS.97_mRNA.
- H2O + (8S)-3',8-cyclo-7,8-dihydroguanosine 5'-triphosphate <=> PPi + 8-amino-2,12,12-trihydroxy-4,4a,5a,6,9,10,11,11a,12,12a-decahydro-[1,3,2]dioxaphosphinino[4',5':5,6]pyrano[3,2-g]pteridine 2-oxide in the cytosol. [c0] (EC 4.6.1.17), encoded by bin33.fa_assembly.RAST.CDS.798 and bin33.fa_assembly.RAST.CDS.798_mRNA.
- H2O + 8-amino-2,12,12-trihydroxy-4,4a,5a,6,9,10,11,11a,12,12a-decahydro-[1,3,2]dioxaphosphinino[4',5':5,6]pyrano[3,2-g]pteridine 2-oxide + 2 Thiocarboxylated-MPT-synthases <=> 4 H+ + Molybdopterin + 2 C-terminal Gly-Gly residue in the cytosol. [c0] (EC 2.8.1.12), encoded by bin33.fa_assembly.RAST.CDS.1484 and bin33.fa_assembly.RAST.CDS.1484_mRNA.
- Molybdopterin + 2 MPT-Synthases [c0] => H2O + 8-amino-2,12,12-trihydroxy-4,4a,5a,6,9,10,11,11a,12,12a-decahydro-[1,3,2]dioxaphosphinino[4',5':5,6]pyrano[3,2-g]pteridine 2-oxide + 2 Thiocarboxylated-MPT-synthases in the cytosol. thiocarboxylated molybdopterin synthase:cyclic pyranopterin monophosphate sulfurtransferase (EC 2.8.1.12), encoded by bin33.fa_assembly.RAST.CDS.1484 and bin33.fa_assembly.RAST.CDS.1484_mRNA.
- ATP + Molybdopterin <=> PPi + 5'-O-{[({[(5aR,8R,9aR)-2-amino-4-oxo-6-sulfanyl-7-sulfido-3,5,5a,8,9a,10-hexahydro-4H-pyrano[3,2-g]pteridin-8-yl]methoxy}phosphinato)oxy]phosphinato}adenosine in the cytosol. ATP:molybdopterin adenylyltransferase (EC 2.7.7.75), encoded by bin33.fa_assembly.RAST.CDS.799_mRNA and bin33.fa_assembly.RAST.CDS.799.

Subsystem: molybdenum cofactor biosynthesis